Parabacteroides merdae ATCC 43184 (cgj-tang/MAMBO_MCMC_run): Pyruvate metabolism
Organism: Parabacteroides merdae ATCC 43184
9 reactions and 14 genes.
The model file names no subsystems; reactions are grouped by the subsystem or pathway that their identifiers have in BiGG, VMH, KEGG or MetaCyc, so a group may be only a fragment of its pathway.

1. acetate kinase (ACKr), EC 2.7.2.1
   acetate + ATP ⇌ Acetyl phosphate + ADP  (cytosol)
   Genes: 0000000.0.peg.554

2. phosphotransacetylase (PTAr), EC 2.3.1.8
   Acetyl-CoA + hydrogenphosphate ⇌ Acetyl phosphate + Coenzyme A  (cytosol)
   Genes: 0000000.0.peg.555

3. acetyl-CoA synthetase (ACS), EC 6.2.1.1
   acetate + ATP + Coenzyme A → Acetyl-CoA + AMP + Diphosphate  (cytosol)
   Genes: 411477.4.peg.3396

4. Acetyl-CoA:carbon-dioxide ligase (ADP-forming) (ACCOACL), EC 6.4.1.2
   Acetyl-CoA + Carboxybiotin-carboxyl-carrier protein → Holocarboxylase (biotin covalent bound to Lys residue of apoC) + Malonyl-CoA  (cytosol)
   Genes: 0000000.0.peg.29 or 0000000.0.peg.881

5. Pyruvate-flavodoxin oxidoreductase (EC 1.2.7.-) (POR4), EC 1.2.7.1
   Acetyl-CoA + carbon dioxide + Reduced ferredoxin ⇌ Coenzyme A + Oxidized ferredoxin + proton + pyruvate  (cytosol)
   Genes: 0000000.0.peg.2471

6. D-lactate dehydrogenase (LDH_D), EC 1.1.1.28
   (R)-lactate + Nicotinamide adenine dinucleotide ⇌ proton + Nicotinamide adenine dinucleotide - reduced + pyruvate  (cytosol)
   Genes: 0000000.0.peg.2019

7. pyruvate formate lyase (PFL), EC 2.3.1.54
   Coenzyme A + pyruvate → Acetyl-CoA + Formate  (cytosol)
   Genes: (0000000.0.peg.2540 and 0000000.0.peg.2541) or (0000000.0.peg.407 and 0000000.0.peg.408)

8. D-Lactate dehydrogenase irreversible (D_LACD), EC 1.1.2.4, 1.1.2.5
   2 Ferricytochrome c + (R)-lactate → 2 Ferrocytochrome C + 2 proton + pyruvate  (cytosol)
   Genes: 0000000.0.peg.2019

9. oxaloacetate decarboxylase (OAADC), EC 1.1.1.38, 1.1.1.40, 4.1.1.3
   proton + Oxaloacetate → carbon dioxide + pyruvate  (cytosol)
   Genes: 0000000.0.peg.2391 or (0000000.0.peg.3036 and 0000000.0.peg.3038)